Glyoxylate and dicarboxylate metabolism in Shigella dysenteriae serotype 1 (strain Sd197)
Subsystem of Path2Models BMID000000141473, a genome-scale metabolic model of Shigella dysenteriae serotype 1 (strain Sd197). It holds 33 reactions and 44 genes.
The model assigns no subsystems; reactions are grouped by the KEGG pathway of their KEGG reaction, so a group may be only a fragment of its pathway. Arrows are two-way because the pipeline did not curate directions.

- H2O + cis-aconitate(3-) ⇌ isocitrate(3-) in the intracellular. isocitrate hydro-lyase (cis-aconitate-forming) (EC 4.2.1.3), encoded by SDY_0025.
- isocitrate(3-) ⇌ succinate(2-) + glyoxylate in the intracellular. isocitrate glyoxylate-lyase (succinate-forming) (EC 4.1.3.1), encoded by SDY_4328.
- pyruvate + glyoxylate ⇌ 4-hydroxy-2-oxoglutarate(2-) in the intracellular. 4-hydroxy-2-oxoglutarate glyoxylate-lyase (pyruvate-forming) (EC 4.1.1.3, 4.1.2.14, 4.1.3.16), encoded by SDY_1136.
- H(+) + NADPH + glyoxylate ⇌ glycolate + NADP(+) in the intracellular. glycolate:NADP+ oxidoreductase (EC 1.1.1.26, 1.1.1.79), encoded by SDY_1004.
- H2O + 2-phosphonatoglycolate(3-) ⇌ glycolate + phosphate in the intracellular. 2-Phosphoglycolate phosphohydrolase (EC 3.1.3.18), encoded by SDY_3694 or MetaCyc_GJEW_3690_MONOMER.
- hydrogen peroxide + glyoxylate ⇌ glycolate + dioxygen in the intracellular. Glycolate:oxygen 2-oxidoreductase (EC 1.1.3.-, 1.1.3.15), encoded by SDY_1004.
- H(+) + NADH(2-) + glyoxylate ⇌ glycolate + NAD(+) in the intracellular. Glycolate:NAD+ oxidoreductase (EC 1.1.1.26, 1.1.1.29, 1.1.1.79), encoded by SDY_1004.
- AH2 + glyoxylate ⇌ glycolate + an oxidized electron acceptor in the intracellular. glycolate:acceptor 2-oxidoreductase (EC 1.1.99.14), encoded by SDY_1004 or MetaCyc_GJEW_2434_MONOMER.
- H(+) + NADH(2-) + oxaloacetate ⇌ NAD(+) + (S)-malate in the intracellular. (S)-malate:NAD+ oxidoreductase (EC 1.1.1.299, 1.1.1.37, 1.1.1.38), encoded by SDY_3412 or MetaCyc_GJEW_3408_MONOMER.
- H2O + acetyl-CoA(4-) + glyoxylate ⇌ H(+) + CoA + (S)-malate in the intracellular. acetyl-CoA:glyoxylate C-acetyltransferase (thioester-hydrolysing, carboxymethyl-forming) (EC 2.3.3.9, 4.1.3.2), encoded by MetaCyc_GJEW_4324_MONOMER.
- CoA + ATP + (S)-malate ⇌ (S)-malyl-CoA + ADP + phosphate in the intracellular. (S)-Malate:CoA ligase (ADP-forming) (EC 6.2.1.9), encoded by MetaCyc_GJEW_662_MONOMER.
- acetyl-CoA(4-) + glyoxylate ⇌ (S)-malyl-CoA in the intracellular. (3S)-3-carboxy-3-hydroxypropanoyl-CoA glyoxylate-lyase (acetyl-CoA-forming) (EC 4.1.3.24), no gene assigned.
- H(+) + NADH(2-) + 3-hydroxypyruvate ⇌ D-glycerate + NAD(+) in the intracellular. D-Glycerate:NAD+ 2-oxidoreductase (EC 1.1.1.26, 1.1.1.29, 1.1.1.79, 1.1.1.81), encoded by SDY_1004.
- H(+) + 3-phospho-D-glycerate + ADP ⇌ D-glycerate + ATP in the intracellular. ATP:(R)-glycerate 3-phosphotransferase (EC 2.7.1.31), encoded by SDY_3318 or MetaCyc_GJEW_3314_MONOMER.
- H(+) + 3-hydroxypyruvate + NADPH ⇌ D-glycerate + NADP(+) in the intracellular. D-Glycerate:NADP+ 2-oxidoreductase (EC 1.1.1.79, 1.1.1.81, 1.1.1.92), encoded by SDY_1004 or MetaCyc_GJEW_4346_MONOMER.
- H(+) + NADH(2-) + 2-hydroxy-3-oxopropanoate ⇌ D-glycerate + NAD(+) in the intracellular. (R)-Glycerate:NAD+ oxidoreductase (EC 1.1.1.-, 1.1.1.60), encoded by SDY_3319.
- H(+) + 2-hydroxy-3-oxopropanoate + NADPH ⇌ D-glycerate + NADP(+) in the intracellular. (R)-Glycerate:NADP+ oxidoreductase (EC 1.1.1.60), encoded by SDY_3319 or MetaCyc_GJEW_3315_MONOMER.
- H(+) + NADPH + oxalyl-CoA(5-) ⇌ CoA + NADP(+) + glyoxylate in the intracellular. Glyoxylate:NADP+ oxidoreductase (CoA-oxalylating) (EC 1.2.1.17), no gene assigned.
- H(+) + 2 glyoxylate ⇌ CO(2) + 2-hydroxy-3-oxopropanoate in the intracellular. glyoxylate carboxy-lyase (dimerizing; tartronate-semialdehyde-forming) (EC 4.1.1.47), encoded by SDY_0395 or MetaCyc_GJEW_394_MONOMER.
- H(+) + oxalyl-CoA(5-) ⇌ CO(2) + formyl-CoA(4-) in the intracellular. oxalyl-CoA carboxy-lyase (formyl-CoA-forming) (EC 4.1.1.8), encoded by SDY_2571.
- formate + NAD(+) ⇌ NADH(2-) + CO(2) in the intracellular. Formate:NAD+ oxidoreductase (EC 1.2.1.2), encoded by SDY_1605 or SDY_1606 or SDY_3849 or SDY_3850 or SDY_3851 or MetaCyc_GJEW_2913_MONOMER.
- glycine + (6S)-5,6,7,8-tetrahydrofolate + NAD(+) ⇌ NADH(2-) + CO(2) + NH4(+) + (6R)-5,10-methylenetetrahydrofolate in the intracellular. glycine synthase (EC 1.4.4.2, 1.8.1.4, 2.1.2.10), encoded by SDY_3177 or SDY_3176 or MetaCyc_GJEW_145_MONOMER.
- (6R)-5,10-methylenetetrahydrofolate + H2O + glycine ⇌ L-serine + (6S)-5,6,7,8-tetrahydrofolate in the intracellular. 5,10-Methylenetetrahydrofolate:glycine hydroxymethyltransferase (EC 2.1.2.1), encoded by SDY_2741 or SDY_3176 or MetaCyc_GJEW_2389_MONOMER or MetaCyc_GJEW_2737_MONOMER.
- L-serine + glyoxylate ⇌ glycine + 3-hydroxypyruvate in the intracellular. L-Serine:glyoxylate aminotransferase (EC 2.6.1.45), encoded by SDY_2741.
- H2O + 10-formyltetrahydrofolate(2-) ⇌ H(+) + formate + (6S)-5,6,7,8-tetrahydrofolate in the intracellular. 10-Formyltetrahydrofolate amidohydrolase (EC 3.5.1.10), encoded by SDY_1284 or MetaCyc_GJEW_1280_MONOMER.
- H(+) + NADH(2-) + glycolaldehyde ⇌ ethylene glycol + NAD(+) in the intracellular. 1,2-Ethanediol:NAD+ oxidoreductase (EC 1.1.1.77), encoded by SDY_3016.
- H(+) + NADH(2-) + 2-hydroxy-3-oxosuccinate(2-) ⇌ (2R,3S)-tartrate + NAD(+) in the intracellular. meso-tartrate:NAD+ oxidoreductase (EC 1.1.1.93, 1.3.1.7), encoded by SDY_1701 or MetaCyc_GJEW_1697_MONOMER.
- H(+) + NADH(2-) + 2-hydroxy-3-oxosuccinate(2-) ⇌ NAD(+) + L-tartrate in the intracellular. R06180 (EC 1.1.1.93), encoded by SDY_1701 or MetaCyc_GJEW_1697_MONOMER.
- H(+) + L-glutamine zwitterion + ADP + phosphate ⇌ NH4(+) + ATP + L-glutamate in the intracellular. L-Glutamate:ammonia ligase (ADP-forming) (EC 6.3.1.2), encoded by SDY_3873 or SDY_1631 or MetaCyc_GJEW_1943_MONOMER or MetaCyc_GJEW_3869_MONOMER.
- 2 H(+) + 3-phospho-D-glycerate + 2-phosphonatoglycolate(3-) ⇌ D-ribulose 1,5-bisphosphate(4-) + dioxygen in the intracellular. D-Ribulose 1,5-bisphosphate oxygenase (EC 4.1.1.-, 4.1.1.39), encoded by SDY_3913.
- 2 H2O + dioxygen ⇌ 2 hydrogen peroxide in the intracellular. hydrogen-peroxide:hydrogen-peroxide oxidoreductase (EC 1.11.1.21, 1.11.1.6), no gene assigned.
- H2O + cis-aconitate(3-) ⇌ citrate in the intracellular. citrate hydro-lyase (cis-aconitate-forming) (EC 4.2.1.3, 4.2.1.4), encoded by SDY_0025 or MetaCyc_GJEW_25_MONOMER.
- H2O + acetyl-CoA(4-) + oxaloacetate ⇌ H(+) + CoA + citrate in the intracellular. acetyl-CoA:oxaloacetate C-acetyltransferase (thioester-hydrolysing) (EC 2.3.3.1, 2.3.3.3, 4.1.3.7), encoded by SDY_0658 or MetaCyc_GJEW_654_MONOMER.

Genes: SDY_0025, MetaCyc_GJEW_25_MONOMER, SDY_0658, MetaCyc_GJEW_654_MONOMER, SDY_3412, MetaCyc_GJEW_3408_MONOMER, SDY_3873, SDY_1631, MetaCyc_GJEW_1943_MONOMER, MetaCyc_GJEW_3869_MONOMER, SDY_3318, MetaCyc_GJEW_3314_MONOMER, SDY_2741, SDY_3176, MetaCyc_GJEW_2389_MONOMER, MetaCyc_GJEW_2737_MONOMER, SDY_1004, MetaCyc_GJEW_4346_MONOMER, SDY_1136, SDY_4328, SDY_1284, MetaCyc_GJEW_1280_MONOMER, SDY_2571, SDY_1605, SDY_1606, SDY_3849, SDY_3850, SDY_3851, MetaCyc_GJEW_2913_MONOMER, SDY_3016, SDY_3319, MetaCyc_GJEW_3315_MONOMER, SDY_0395, MetaCyc_GJEW_394_MONOMER, SDY_1701, MetaCyc_GJEW_1697_MONOMER, SDY_3694, MetaCyc_GJEW_3690_MONOMER, SDY_3177, MetaCyc_GJEW_145_MONOMER, SDY_3913, MetaCyc_GJEW_2434_MONOMER, MetaCyc_GJEW_4324_MONOMER, MetaCyc_GJEW_662_MONOMER